KBase model GCF_000233775.1, a genome-scale metabolic model of Thermovirga lienii DSM 17291: subsystems with one or two reactions
The model file names no subsystems; reactions are grouped by the subsystem or pathway that their identifiers have in BiGG, VMH, KEGG or MetaCyc, so a group may be only a fragment of its pathway.

Biosynthesis of siderophore group nonribosomal peptides
- H2O + Isochorismate → Pyruvate + 2,3-Dihydroxy-2,3-dihydrobenzoate in the cytosol. Isochorismate pyruvate-hydrolase (EC 3.3.2.1), encoded by TLIE_RS06375.

Phenylalanine metabolism
- H2O + H+ + 2-Phenylacetamide ⇌ NH3 + PACT in the cytosol. 2-phenylacetamide amidohydrolase (EC 3.5.1.4), encoded by TLIE_RS07840 and TLIE_RS08305.
- 2-Oxoglutarate + L-Phenylalanine ⇌ L-Glutamate + Phenylpyruvate in the cytosol. L-Phenylalanine:2-oxoglutarate aminotransferase (EC 2.6.1.1, 2.6.1.5, 2.6.1.57), encoded by (TLIE_RS09985 and TLIE_RS05420 and TLIE_RS09225) or TLIE_RS04170.

Alternate Carbon Metabolism
- H2O + LACT ⇌ D-Glucose + Galactose in the cytosol. Lactose galactohydrolase (EC 3.2.1.108, 3.2.1.23), encoded by TLIE_RS07865 and TLIE_RS00970.
- Acetyl-CoA + Maltose → CoA + Acetyl-maltose in the cytosol. Acetyl-CoA:maltose O-acetyltransferase (EC 2.3.1.79), encoded by TLIE_RS09365.

superpathway of (Kdo)2-lipid A biosynthesis
- D-Arabinose5-phosphate ⇌ D-Ribulose5-phosphate in the cytosol. D-arabinose-5-phosphate aldose-ketose-isomerase (EC 5.3.1.13), encoded by TLIE_RS02880.

Tyrosine metabolism
- 2,4-Dihydroxyhept-2-enedioate → Pyruvate + 4-Oxobutanoate in the cytosol. rxn01203 (EC 4.1.2.-), encoded by TLIE_RS01480.

Cysteine Metabolism
- H2S2O3 + O-Acetyl-L-serine + trdrd → Acetate + H+ + Sulfite + L-Cysteine + trdox in the cytosol. O3-acetyl-L-serine:thiosulfate 2-amino-2-carboxyethyltransferase (reducing, L-cysteine-forming) (EC 2.5.1.47, 2.5.1.49), encoded by TLIE_RS01840 and TLIE_RS08935 and TLIE_RS08625.

Glycerolipid metabolism
- NAD + Glycerol ⇌ NADH + H+ + Glycerone in the cytosol. glycerol:NAD+ 2-oxidoreductase (EC 1.1.1.6), encoded by TLIE_RS01075.
- NAD + Glycerol ⇌ NADH + H+ + D-Glyceraldehyde in the cytosol. Glycerol:NAD+ oxidoreductase (EC 1.1.1.-, 1.1.1.1, 1.1.1.21), encoded by TLIE_RS07305 and TLIE_RS02890 and TLIE_RS06015 and TLIE_RS02490.

Oxidative Phosphorylation
- NADH + H+ + Menaquinone 8 → NAD + Menaquinol 8 in the cytosol. NADH dehydrogenase (menaquinone-8 & 0 protons) (EC 1.6.5.3), encoded by TLIE_RS08550.
- NADH + H+ + 2-Demethylmenaquinone 8 ⇌ NAD + 2-Demethylmenaquinol 8 in the cytosol. quinone reductase (EC 1.6.5.2, 1.6.5.3), encoded by TLIE_RS08550.

Taurine and hypotaurine metabolism
- ATP + Acetate ⇌ ADP + Acetylphosphate in the cytosol. ATP:acetate phosphotransferase (EC 2.7.2.1, 2.7.2.15), encoded by TLIE_RS05740.

Purine and Pyrimidine Biosynthesis
- S-Dihydroorotate + Menaquinone 8 → Orotate + Menaquinol 8 in the cytosol. dihydroorotic acid (menaquinone-8) (EC 1.3.3.1), encoded by TLIE_RS05665 and TLIE_RS05660.

Fructose and mannose metabolism
- ATP + D-fructose-1-phosphate ⇌ ADP + H+ + D-fructose-1,6-bisphosphate in the cytosol. ATP:D-fructose-1-phosphate 6-phosphotransferase (EC 2.7.1.56), encoded by TLIE_RS03830.
- D-mannose-6-phosphate ⇌ D-Mannose1-phosphate in the cytosol. D-Mannose 6-phosphate 1,6-phosphomutase (EC 5.4.2.8), encoded by TLIE_RS08145.

poly(ribitol phosphate) wall teichoic acid biosynthesis I (B. subtilis)
- UDP-N-acetyl-D-mannosamine + Undecaprenyl diphospho N-acetyl-glucosamine ⇌ UDP + N-Acetyl-beta-D-mannosaminyl-1,4-N-acetyl-D- glucosaminyldiphosphoundecaprenol in the cytosol. UDP-N-acetyl-D-mannosamine:N-acetyl-beta-D-glucosaminyldiphosphoundecaprenol beta-1,4-N-acetylmannosaminyltransferase (EC 2.4.1.187), encoded by TLIE_RS04650.

Cyanoamino acid metabolism
- L-Glutamate + L-3-Cyanoalanine ⇌ H2O + gamma-Glutamyl-beta-cyanoalanine in the cytosol. (5-Glutamyl)-peptide:amino-acid 5-glutamyltransferase (EC 2.3.2.2), encoded by TLIE_RS09080.

superpathway of phospholipid biosynthesis I (bacteria)
- Glycerol-3-phosphate + strcoa → CoA + 1-octadecanoyl-sn-glycerol 3-phosphate in the cytosol. acyl-CoA:sn-glycerol-3-phosphate 1-O-acyltransferase (EC 2.3.1.15), encoded by TLIE_RS07295 and TLIE_RS05720.

Aminobenzoate degradation
- H2O + Benzamide → NH3 + Benzoate in the cytosol. Acylamide aminohydrolase (EC 3.5.1.4), encoded by TLIE_RS07840 and TLIE_RS08305.

Pentose and glucuronate interconversions
- UTP + Glucose-1-phosphate ⇌ PPi + UDP-glucose in the cytosol. UTP:alpha-D-glucose-1-phosphate uridylyltransferase (EC 2.7.7.9), encoded by TLIE_RS03895.

Galactose metabolism
- ATP + D-Tagatose 6-phosphate ⇌ ADP + H+ + D-Tagatose 1,6-biphosphate in the cytosol. ATP:D-tagatose-6-phosphate 1-phosphotransferase (EC 2.7.1.11, 2.7.1.144, 2.7.1.56), encoded by TLIE_RS03830 or TLIE_RS02960.
- UDP-glucose ⇌ UDP-galactose in the cytosol. UDPglucose 4-epimerase (EC 5.1.3.2), encoded by TLIE_RS06410 and TLIE_RS08150 and TLIE_RS06585.

superpathway of chorismate metabolism
- H2O + GTP → Formate + H+ + 7,8-Dihydroneopterin 3'-triphosphate in the cytosol. GTP 7,8-8,9-dihydrolase (EC 3.5.4.16), encoded by TLIE_RS06775.
- 1-4-Dihydroxy-2-naphthoate + Farnesylfarnesylgeraniol → CO2 + PPi + 2-Demethylmenaquinol 8 in the cytosol. 1,4-dihydroxy-2-naphthoate octaprenyltransferase (EC 2.5.1.74), no gene assigned.

Lysine degradation
- 2-Oxo-6-aminocaproate → H2O + H+ + delta1-Piperideine-2-carboxylate in the cytosol. 6-Amino-2-oxohexanoate cyclation, no gene assigned.
- L-Lysine ⇌ L-beta-Lysine in the cytosol. L-Lysine 2,3-aminomutase (EC 5.4.3.2), encoded by TLIE_RS01680 and TLIE_RS07225.

Starch and sucrose metabolism
- D-Glucose + D-glucose-6-phosphate → H2O + Trehalose 6-phosphate in the cytosol. alpha,alpha-Trehalose-6-phosphate phosphoglucohydrolase (EC 3.2.1.122, 3.2.1.93), no gene assigned.
- H2O + Trehalose 6-phosphate → Phosphate + TRHL in the cytosol. Trehalose-6-phosphate phosphohydrolase (EC 3.1.3.12), encoded by TLIE_RS02520 and TLIE_RS02525.

Biotin metabolism
- PPi + Biotinyl-5-AMP → ATP + BIOT in the cytosol. Biotin:CoA ligase (AMP-forming) (EC 6.2.1.11, 6.3.4.10, 6.3.4.11), encoded by TLIE_RS05640.

Oxidoreduction of electron transfer metabolites
- NADH [cytosol] + 4.5 H+ [cytosol] + Ubiquinone-8 [cytosol] ⇌ NAD [cytosol] + 3.5 H+ [extracellular space] + Ubiquinol-8 [cytosol]. NADH dehydrogenase (ubiquinone-8 & 3.5 protons) (EC 1.6.5.3), encoded by TLIE_RS06220 and TLIE_RS02455 and TLIE_RS02460.

rubber biosynthesis
- Isopentenyldiphosphate + Farnesyldiphosphate → PPi + H+ + trans,trans,cis-Geranylgeranyl diphosphate in the cytosol. Farnesyl diphosphate:Isopentenyl diphosphate farnesyl cistransferase (EC 2.5.1.-), encoded by TLIE_RS05405.

L-lysine biosynthesis V
- H2O + N2-Acetyl-L-lysine ⇌ Acetate + L-Lysine in the cytosol. rxn04660 (EC 3.5.1.-), encoded by TLIE_RS07635.

Lipid A-core biosynthesis (E. coli K-12)
- ADP-L-glycero-D-manno-heptose + heptosyl-kdo2-lipidA ⇌ ADP + heptosyl-heptosyl-kdo2-lipidA in the cytosol. heptosyltransferase II (LPS core synthesis) (EC 2.-.-.-), encoded by TLIE_RS02920.

Glutathione metabolism
- H2O + GSH ⇌ L-Glutamate + Cys-Gly in the cytosol. glutathione gamma-glutamylaminopeptidase (EC 2.3.2.2, 3.4.19.13), encoded by TLIE_RS09080.
- H2O + Cys-Gly ⇌ Glycine + L-Cysteine in the cytosol. L-cysteinylglycine dipeptidase (EC 3.4.11.1, 3.4.11.2, 3.4.11.23), encoded by TLIE_RS03425 or TLIE_RS02590 or (TLIE_RS08995 and TLIE_RS06590).

D-Alanine metabolism
- L-Alanine ⇌ D-Alanine in the cytosol. alanine racemase (EC 5.1.1.1), encoded by TLIE_RS06645.
- ATP + 2 D-Alanine → ADP + Phosphate + H+ + Ala-Ala in the cytosol. D-AlanineD-Alanine ligase (ADP-forming) (EC 6.3.2.4), no gene assigned.

aerobic respiration I (cytochrome c)
- NADH + H+ + Ubiquinone-8 → NAD + Ubiquinol-8 in the cytosol. dihydronicotinamide adenine dinucleotide-coenzyme Q reductase (EC 1.6.5.2, 1.6.5.3, 1.6.5.9), encoded by TLIE_RS08550.

enterobacterial common antigen biosynthesis
- UDP-N-acetylglucosamine + Undecaprenylphosphate ⇌ UMP + Undecaprenyl diphospho N-acetyl-glucosamine in the cytosol. UDP-N-acetyl-D-glucosamine:undecaprenyl-phosphate N-acetyl-D-glucosamine phosphotransferase (EC 2.7.8.33), encoded by TLIE_RS05435.

Selenocompound metabolism
- H2O + ATP + Selenide ⇌ Phosphate + AMP + 2 H+ + Selenophosphate in the cytosol. ATP:selenide, water phosphotransferase (EC 2.7.9.3), encoded by TLIE_RS00265.

Carbon fixation in photosynthetic organisms
- D-fructose-6-phosphate + Glyceraldehyde3-phosphate ⇌ D-Xylulose5-phosphate + D-Erythrose4-phosphate in the cytosol. D-Fructose 6-phosphate:D-glyceraldehyde-3-phosphate glycolaldehyde transferase (EC 2.2.1.1), encoded by TLIE_RS06635 or (TLIE_RS07660 and TLIE_RS07110) or (TLIE_RS07115 and TLIE_RS07665).

long-chain fatty acid activation
- ATP + CoA + ocdca → PPi + AMP + H+ + strcoa in the cytosol. acyl-coenzyme A ligase (EC 6.2.1.3), encoded by TLIE_RS04220.
- ATP + CoA + Myristic acid → PPi + AMP + H+ + Myristoyl-CoA in the cytosol. acyl-coenzyme A ligase (EC 6.2.1.3), encoded by TLIE_RS04220.

Methionine and cysteine metabolism
- Succinate + H+ + Cystathionine ⇌ L-Cysteine + O-Succinyl-L-homoserine in the cytosol. O-Succinyl-L-homoserine succinate-lyase (adding cysteine) (EC 2.5.1.48), encoded by TLIE_RS07810.

Synthesis and degradation of ketone bodies
- HMG-CoA ⇌ Acetyl-CoA + Acetoacetate in the cytosol. (S)-3-hydroxy-3-methylglutaryl-CoA acetoacetate-lyase (acetyl-CoA-forming) (EC 4.1.3.4), encoded by TLIE_RS09435.

Central Metabolism
- CO2 + H+ + Succinyl-CoA + Reducedferredoxin ⇌ CoA + 2-Oxoglutarate + Oxidizedferredoxin in the cytosol. 2-oxoglutarate synthase (rev) (EC 1.2.7.3), encoded by (TLIE_RS09055 and TLIE_RS04540 and TLIE_RS04930) or (TLIE_RS04940 and TLIE_RS04550) or (TLIE_RS09050 and TLIE_RS04545 and TLIE_RS04935) or (TLIE_RS04925 and TLIE_RS04535).

Channel-type facilitator
- H+ [extracellular space] + K+ [cytosol] ⇌ H+ [cytosol] + K+ [extracellular space]. potassium transport out via proton antiport (EC 2.A.37.-.-), encoded by (TLIE_RS03735 and TLIE_RS07410) or (TLIE_RS07415 and TLIE_RS03740).

Styrene degradation
- H2O + Acrylamide → NH3 + Acrylate in the cytosol. AMID5 (EC 3.5.1.4), encoded by TLIE_RS07840 and TLIE_RS08305.

trehalose biosynthesis I
- UDP-glucose + D-glucose-6-phosphate ⇌ UDP + Trehalose 6-phosphate in the cytosol. UDPglucose:D-glucose-6-phosphate 1-alpha-D-glucosyltransferase (EC 2.4.1.15), encoded by TLIE_RS01925.

Nucleotide Metabolism
- AMP + Triphosphate ⇌ ADP + PPi in the cytosol. adenylate kinase (Inorganic triphosphate), encoded by TLIE_RS03420.

superpathway of histidine, purine, and pyrimidine biosynthesis
- S-Dihydroorotate + Ubiquinone-8 → Orotate + Ubiquinol-8 in the cytosol. (S)-dihydroorotate:quinone oxidoreductase (EC 1.3.3.1, 1.3.5.2), encoded by TLIE_RS05665 and TLIE_RS05660.

Fatty Acid Degradation
- (S)-3-Hydroxybutyryl-CoA ⇌ H2O + Crotonyl-CoA in the cytosol. (S)-3-Hydroxybutanoyl-CoA hydro-lyase (EC 4.2.1.-, 4.2.1.17, 4.2.1.55), encoded by TLIE_RS01880.
- 8 NADH + 9 Acetyl-CoA + 7 H2O2 + 9 H+ → 8 H2O + 8 NAD + 7 O2 + 8 CoA + Octadecenoyl-CoA in the cytosol. Fatty acid oxidation (double bond on odd num. carbon), peroxisomal, no gene assigned.

Transport, Outer Membrane Porin
- K+ [extracellular space] ⇌ K+ [cytosol]. Potassium uptake (EC 1.A.1.-.-), encoded by TLIE_RS07205.

sedoheptulose bisphosphate bypass
- ATP + Sedoheptulose7-phosphate ⇌ ADP + H+ + Sedoheptulose 1,7-bisphosphate in the cytosol. ATP:Sedoheptulose 7-phosphate 1-phosphotransferase (EC 2.7.1.11), encoded by TLIE_RS02960.

Fatty acid activation
- ATP + CoA + octadecenoate → PPi + AMP + Octadecenoyl-CoA in the cytosol. fatty-acid--CoA ligase (octadecenoate), encoded by TLIE_RS04220.

Xylene degradation
- NAD + CoA + Propanal ⇌ NADH + H+ + Propionyl-CoA in the cytosol. propanal:NAD+ oxidoreductase (CoA-acylating) (EC 1.2.1.-, 1.2.1.87), encoded by TLIE_RS01060.

Threonine and Lysine Metabolism
- NADPH + NH3 + 2 H+ + tetrahydrodipicolinate → NADP + meso-2,6-Diaminopimelate in the cytosol. diaminopimelate dehydrogenase, no gene assigned.

Toluene degradation
- H2O + NADP + p-Hydroxybenzaldehyde → NADPH + 2 H+ + 4-Hydroxybenzoate in the cytosol. 4-Hydroxybenzaldehyde:NADP+ oxidoreductase (EC 1.2.1.7), no gene assigned.

Nitrogen metabolism
- H2O + CO2 → H+ + H2CO3 in the cytosol. carbonate hydro-lyase (carbon-dioxide-forming) (EC 4.2.1.1), no gene assigned.

Fatty Acid Metabolism
- 2 H2O + NADP + Octadecenoyl-CoA → NADPH + O2 + 2 H+ + strcoa in the cytosol. stearoyl-CoA desaturase (n-C18:0CoA -> n-C18:1CoA), no gene assigned.

1,2-propanediol biosynthesis from lactate (engineered)
- NADPH + H+ + Lactaldehyde → NADP + 1,2-Propanediol in the cytosol. Propane-1,2-diol:NAD+ 1-oxidoreductase (EC 1.1.1.21), no gene assigned.

Teichoic acid biosynthesis
- Isopentenyldiphosphate + all-trans-Hexaprenyl diphosphate → PPi + H+ + all-trans-Heptaprenyl diphosphate in the cytosol. trans-hexaprenyltranstransferase (EC 2.5.1.-, 2.5.1.30), no gene assigned.

L-lysine biosynthesis I
- Pyruvate + L-Aspartate4-semialdehyde → 2 H2O + H+ + Dihydrodipicolinate in the cytosol. L-Aspartate-4-semialdehyde hydro-lyase (adding pyruvate and cyclizing) (EC 4.2.1.52), no gene assigned.

L-leucine degradation I
- NAD + CoA + 4MOP → NADH + CO2 + Isovaleryl-CoA in the cytosol. 4-methyl-2-oxopentanoate:NAD+ oxidoreductase (CoA-mehtylpropanoylating) (EC 1.2.1.25), no gene assigned.

1,3-propanediol biosynthesis (engineered)
- D-Glucose [extracellular space] + H+ [extracellular space] → D-Glucose [cytosol] + H+ [cytosol]. D-glucose transport in via proton symport, no gene assigned.

L-isoleucine degradation I
- NAD + CoA + 3MOP → NADH + CO2 + 2-Methylbutyryl-CoA in the cytosol. (S)-3-methyl-2-oxopentanoate:NAD+ 2-oxidoreductase (CoA-methylbutanoylating) (EC 1.2.1.-, 1.2.1.25), no gene assigned.

Valine, leucine, and isoleucine metabolism
- NAD + 2-Isopropylmalate → NADH + CO2 + 4MOP in the cytosol. 3-isopropylmalate dehydrogenase, no gene assigned.